AGORA2 Escherichia coli EC4422: Cholesterol metabolism
Organism: Escherichia coli EC4422
5 reactions and 6 genes.

1. Dimethylallyltranstransferase, EC 2.5.1.1
   Dimethylallyl diphosphate + Isopentenyl diphosphate -> Geranyl diphosphate + Diphosphate  (cytosol)
   Genes: (WP_000347215.1 or ECEC4422_RS21220) and (WP_001047341.1 or ECEC4422_RS05500) and unknown genes
   Rhea 22411; KEGG R01658; MetaNetX MNXR97512

2. Geranyltranstransferase, EC 2.5.1.10
   Geranyl diphosphate + Isopentenyl diphosphate -> Farnesyl diphosphate + Diphosphate  (cytosol)
   Genes: ((WP_001047341.1 or ECEC4422_RS05500) and unknown genes and (WP_000347215.1 or ECEC4422_RS21220)) or (WP_000347215.1 or ECEC4422_RS21220)
   Rhea 19364; KEGG R02003; MetaNetX MNXR99634

3. Farnesyltranstransferase, EC 2.5.1.29
   Farnesyl diphosphate + Isopentenyl diphosphate -> 2-trans,6-trans,10-trans-geranylgeranyl diphosphate(3-) + Diphosphate  (cytosol)
   Genes: ECEC4422_RS05500 or WP_001047341.1
   MetaNetX MNXR55435

4. Farnesyltranstransferase (Trans, Trans, Cis-Geranylgeranyl Diphosphate-Generating), EC 2.5.1.-
   Farnesyl diphosphate + Isopentenyl diphosphate -> Diphosphate + trans,trans,cis-Geranylgeranyl diphosphate  (cytosol)
   Genes: ECEC4422_RS22615
   MetaNetX MNXR99666

5. Squalene epoxidase (nad[c])
   H+ + NADH + O2 + squalene -> (S)-2,3-epoxysqualene + H2O + NAD+  (cytosol)
   Genes: WP_000649830.1
   MetaNetX MNXR4898